KBase model GCF_000626635.1: Phenylalanine metabolism
Organism: Draconibacterium orientale
3 reactions and 3 genes.
The model file names no subsystems; reactions are grouped by the subsystem or pathway that their identifiers have in BiGG, VMH, KEGG or MetaCyc, so a group may be only a fragment of its pathway.

1. 2-phenylacetamide amidohydrolase, EC 3.5.1.4
   H2O + H+ + 2-Phenylacetamide <-> NH3 + PACT  (cytosol)
   Genes: FH5T_RS17850

2. L-phenylalanine carboxy-lyase (phenylethylamine-forming), EC 4.1.1.28, 4.1.1.53
   L-Phenylalanine + H+ -> CO2 + Phenethylamine  (cytosol)
   Genes: FH5T_RS13965

3. L-Phenylalanine:2-oxoglutarate aminotransferase, EC 2.6.1.1, 2.6.1.5, 2.6.1.57
   2-Oxoglutarate + L-Phenylalanine <-> L-Glutamate + Phenylpyruvate  (cytosol)
   Genes: FH5T_RS16085

Genes: FH5T_RS17850, FH5T_RS13965, FH5T_RS16085